Chlorocyclohexane and chlorobenzene degradation in Escherichia coli (strain B / REL606)
Subsystem of Path2Models BMID000000140505, a genome-scale metabolic model of Escherichia coli (strain B / REL606). It holds 8 reactions and 4 genes.
The model assigns no subsystems; reactions are grouped by the KEGG pathway of their KEGG reaction, so a group may be only a fragment of its pathway. Arrows are two-way because the pipeline did not curate directions.

1. 4-carboxymethylenebut-2-en-4-olide lactonohydrolase (MNXR60298_i), EC 3.1.1.45
   H2O + trans-dienelactone ⇌ H(+) + maleylacetate  (intracellular)
   Genes: ECB_02875 or ECB_03717
   KEGG R06838

2. 4-Carboxymethylenebut-2-en-4-olide lactonohydrolase (MNXR10798_i), EC 3.1.1.45
   H2O + 4-carboxylatomethylenebut-2-en-4-olide ⇌ H(+) + maleylacetate  (intracellular)
   Genes: ECB_02875 or ECB_03717
   KEGG R03893

3. 4-carboxymethylenebut-2-en-4-olide lactonohydrolase (MNXR60296_i), EC 3.1.1.45
   H2O + 2,5-dichloro-trans-dienelactone ⇌ H(+) + 2,5-dichloro-4-oxohex-2-enedioate(2-)  (intracellular)
   Genes: ECB_02875 or ECB_03717
   KEGG R06835

4. R05511 (MNXR16163_i), EC 3.1.1.45
   H2O + cis-2-chloro-4-carboxylatomethylenebut-2-en-1,4-olide ⇌ H(+) + 2-chloromaleylacetate  (intracellular)
   Genes: ECB_02875 or ECB_03717
   KEGG R05511

5. Protoanemonin lactonohydrolase (MNXR41907_i), EC 3.1.1.45
   H2O + protoanemonin ⇌ H(+) + cis-Acetylacrylate  (intracellular)
   Genes: ECB_02875 or ECB_03717
   KEGG R05510

6. 2,3,5-trichlorodienelactone lactonohydrolase (MNXR61046_i), EC 3.1.1.45
   H2O + 2,3,5-Trichlorodienelactone ⇌ H(+) + 2,3,5-trichloromaleylacetic acid  (intracellular)
   Genes: ECB_02875 or ECB_03717
   KEGG R09136

7. benzene,NADH:oxygene 1,2-oxidoreductase (MNXR7517_i), EC 1.14.12.3
   H(+) + NADH(2-) + benzene + dioxygen ⇌ cis-1,2-dihydrobenzene-1,2-diol + NAD(+)  (intracellular)
   Genes: ECB_02432 or ECB_02434
   KEGG R03543

8. R05446 (MNXR16113_i), EC 1.14.13.-
   H2O + Cl(-) + 5-chlorohydroxyquinol + 2 NAD(+) ⇌ H(+) + 2 NADH(2-) + 2,5-dichloro-p-quinol + dioxygen  (intracellular)
   Genes: ECB_02434
   KEGG R05446